Glyoxylate Metabolism in an organism or community that the file does not name
Subsystem of 459_or_mb1_mdr_rdr_dp_mb2_lib_bz_fix (JorgeAEP/JorgeEspejel_MasterThesis), a genome-scale metabolic model of an organism or community that the file does not name. It holds 5 reactions and 5 genes.
The model file names no subsystems; reactions are grouped by the subsystem or pathway that their identifiers have in BiGG, VMH, KEGG or MetaCyc, so a group may be only a fragment of its pathway.

reaction | equation | compartment | EC | gene rule | PMID
4HGLSD | L 4 Hydroxyglutamate semialdehyde + H2O + Nicotinamide adenine dinucleotide <-> L erythro 4 Hydroxyglutamate + 2 H+ + Nicotinamide adenine dinucleotide - reduced | cytosol | 1.2.1.88 | - | -
Dehydroglycine Hydratase | Dehydroglycine + H2O + H+ -> Glyoxylate + Ammonium | cytosol | - | none (spontaneous) | -
Glyoxalate carboligase | 2 Glyoxylate + H+ -> 2-Hydroxy-3-oxopropanoate + CO2 | cytosol | 4.1.1.47 | FOINLA_06405 | -
Glycolate dehydrogenase (NAD) | Glyoxylate + H+ + Nicotinamide adenine dinucleotide - reduced -> Glycolate + Nicotinamide adenine dinucleotide | cytosol | 1.1.1.26, 1.1.1.29, 1.1.1.79 | FOINLA_02673 or FOINLA_05278 or FOINLA_05529 | -
Glycolate dehydrogenase (NADP) | Glyoxylate + H+ + Nicotinamide adenine dinucleotide phosphate - reduced -> Glycolate + Nicotinamide adenine dinucleotide phosphate | cytosol | 1.1.1.79 | FOINLA_02673 or FOINLA_05529 or FOINLA_06408 | -

Genes: FOINLA_06405, FOINLA_02673, FOINLA_05278, FOINLA_05529, FOINLA_06408